AGORA2 Bacillus cereus VD048: Reactions with no subsystem
Organism: Bacillus cereus VD048
19 reactions and 63 genes.

reaction | equation | compartment | EC | gene rule | PMID
ATPS4: ATP synthase (four protons for one ATP) | ADP [cytosol] + 4 H+ [extracellular space] + phosphate [cytosol] => ATP [cytosol] + H2O [cytosol] + 3 H+ [cytosol] | several | 3.6.3.14 | (WP_002016279.1 or IIG_RS21720) and unknown genes and IIG_RS21715 and (IIG_RS07890 or IIG_RS00695 or IIG_RS21680) and IIG_RS21710 and unknown gene and IIG_RS21700 and IIG_RS21705 | -
CYTBD: cytochrome oxidase bd (ubiquinol-8: 2 protons) | 2 H+ [cytosol] + 0.5 O2 [cytosol] + Ubiquinol-8 [cytosol] => H2O [cytosol] + 2 H+ [extracellular space] + Ubiquinone-8 [cytosol] | several | 1.10.3.14 | 1053226.3.2977_19.peg or 1053226.3.2978_17.peg or 1053226.3.4545_19.peg or 1053226.3.4546_17.peg or 1053226.3.85_19.peg or 1053226.3.86_17.peg | -
CYTB_B3: menaquinol oxidase (7:2 protons) | 4 H+ [cytosol] + Menaquinol 7 [cytosol] + 0.5 O2 [cytosol] => H2O [cytosol] + 4 H+ [extracellular space] + Menaquinone 7 [cytosol] | several | 1.10.3.12 | IIG_RS28105 and IIG_RS28115 and IIG_RS28100 and IIG_RS28110 | -
CYOR3: Cytochrome-c reductase (menaquinol 7: 3 protons) | 2 Ferricytochrome c [cytosol] + H+ [cytosol] + Menaquinol 7 [cytosol] <=> 2 Ferrocytochrome C [cytosol] + 3 H+ [extracellular space] + Menaquinone 7 [cytosol] | several | 1.10.2.2 | IIG_RS16350 and IIG_RS16355 and IIG_RS16345 | -
CYO1b: cytochrome-c oxidase (2 protons) | 2 Ferrocytochrome C + 2 H+ + 0.5 O2 => 2 Ferricytochrome c + H2O | cytosol | 1.9.3.1 | IIG_RS04695 or IIG_RS04710 or IIG_RS04700 or IIG_RS04705 | -
CYOO3: cytochrome-c oxidase (H+/e- = 2) | 2 Ferrocytochrome C [cytosol] + 6 H+ [cytosol] + 0.5 O2 [cytosol] => 2 Ferricytochrome c [cytosol] + H2O [cytosol] + 4 H+ [extracellular space] | several | 1.9.3.1 | IIG_RS04705 and IIG_RS04700 and IIG_RS04710 and IIG_RS04695 | -
FE2DH: Fe2 NAD oxidoreductase | 2 Fe2+ + H+ + NAD+ <=> 2 Fe3+ + NADH | cytosol | - | IIG_RS22880 or IIG_RS14195 | -
bio1 | 0.0079397 10-Formyltetrahydrofolate + 0.0079397 2-Demethylmenaquinone 8 + 0.0079397 5-Methyltetrahydrofolate + 0.0079397 acyl carrier protein + 0.0018061 Peptidoglycan polymer (n subunits) + 0.0079397 Adenosylcobalamin + 0.0018061 Anteisoheptadecanoyllipoteichoic acid (n=24), linked, unsubstituted + 0.0018061 Anteisoheptadecanoyllipoteichoic acid (n=24), linked, N-acetyl-D-glucosamine + 0.0018061 Anteisoheptadecanoyllipoteichoic acid (n=24), linked, D-alanine substituted + 0.0018061 Anteisoheptadecanoyllipoteichoic acid (n=24), linked, glucose substituted + 0.26756 L-alanine + 0.0079397 S-Adenosyl-L-methionine + 0.1934 L-arginine + 0.14833 L-asparagine + 0.14833 L-aspartate + 41.2914 ATP + 0.0079397 calcium(2+) + 0.0079397 Chloride + 0.0085871 cardiolipin (tetraoctadecanoyl, n-C18:0) + 0.0085871 cardiolipin (14-methyl-hexadecanoyl, anteiso-C17) + 0.0085871 cardiolipin (15-methyl-hexadecanoyl, iso-C17) + 0.0079397 CoA + 0.0079397 Co2+ + 0.026124 CTP + 0.0079397 Cu2+ + 0.056954 L-cysteine + 0.017255 dATP + 0.0096221 dCTP + 0.0096221 dGTP + DNA replication + 0.017255 dTTP + 0.0079397 FAD + 0.0079397 Fe2+ + 0.0079397 Fe3+ + 0.261 L-glutamine + 0.261 L-glutamate + 0.40933 Glycine + 0.0018061 glycerol teichoic acid (n=45), linked, unsubstituted + 0.0018061 glycerol teichoic acid (n=45), linked, D-ala substituted + 0.0018061 glycerol teichoic acid (n=45), linked, glucose substituted + 0.0079397 Reduced glutathione + 0.042403 GTP + 41.257 H+ + 0.081948 L-histidine + 0.0018061 Isoheptadecanoyllipoteichoic acid (n=24), linked, unsubstituted + 0.0018061 Isoheptadecanoyllipoteichoic acid (n=24), linked, N-acetyl-D-glucosamine + 0.0018061 Isoheptadecanoyllipoteichoic acid (n=24), linked, D-alanine substituted + 0.0018061 Isoheptadecanoyllipoteichoic acid (n=24), linked, glucose substituted + 0.27043 L-isoleucine + 0.0079397 potassium + 0.34746 L-leucine + 0.3237 L-lysine + 0.1135 L-methionine + 0.0079397 magnesium + 0.0079397 Mn2+ + 0.0079397 Menaquinone 8 + 0.0079397 NAD+ + 0.0079397 NADP+ + 0.0085871 phosphatidylethanolamine (dioctadecanoyl, n-C18:0) + 0.0085871 Phosphatidylethanolamine (14-methyl-hexadecanoyl, anteiso-C17) + 0.0085871 Phosphatidylethanolamine (15-methyl-hexadecanoyl, iso-C17) + 0.0085871 Phosphatidylglycerol (dioctadecanoyl, n-C18:0) + 0.0085871 Phosphatidylglycerol (14-methyl-hexadecanoyl, anteiso-C17) + 0.0085871 Phosphatidylglycerol (15-methyl-hexadecanoyl, iso-C17) + 0.17619 L-phenylalanine + 0.0079397 Protoheme + 0.16103 L-proline + Protein biosynthesis + 0.0079397 Putrescine + 0.0079397 Pyridoxal 5-phosphate + 0.0079397 Ubiquinone-8 + 0.0079397 Riboflavin + RNA transcription + 0.21675 L-serine + 0.0079397 Siroheme + 0.0079397 sulfate + 0.0079397 Spermidine + 0.0018061 Stearoyllipoteichoic acid (n=24), linked, unsubstituted + 0.0018061 Stearoyllipoteichoic acid (n=24), linked, N-acetyl-D-glucosamine + 0.0018061 Stearoyllipoteichoic acid (n=24), linked, D-alanine substituted + 0.0018061 Stearoyllipoteichoic acid (n=24), linked, glucose substituted + 0.0018061 minor teichoic acid (acetylgalactosamine glucose phosphate, n=30) + 0.0079397 5,6,7,8-Tetrahydrofolate + 0.0079397 Thiamine diphosphate + 0.18684 L-threonine + 0.054496 L-tryptophan + 0.11104 L-tyrosine + 0.0018061 Undecaprenyl diphosphate + 0.001806 UDP-D-glucuronate + 0.028225 UTP + 0.30772 L-valine + 0.0079397 Zinc => 0.0072242 Peptidoglycan polymer (n-1 subunits) + 41.257 ADP + 0.0079397 apoprotein + Produced biomass + 0.0079397 Cobinamide + 0.0079397 5,6-Dimethylbenzimidazole + 45.354 H2O + 41.2491 phosphate + 0.1849 Diphosphate | cytosol | - | - | -
FLVRx: flavin reductase (NAD) | H+ + NADH + Riboflavin => NAD+ + Reduced riboflavin | cytosol | 1.5.1.36, 1.5.1.41 | IIG_RS03520 | -
HYD1: hydrogenase (ubiquinone-8: 2 protons) | Hydrogen [cytosol] + 2 H+ [cytosol] + Ubiquinone-8 [cytosol] => 2 H+ [extracellular space] + Ubiquinol-8 [cytosol] | several | 1.12.99.6 | unknown gene and (IIG_RS00535 or IIG_RS22105 or IIG_RS14515 or WP_002016174.1 or WP_002012335.1 or WP_002164910.1) and unknown genes | -
NADH5: NADH dehydrogenase (ubiquinone-8 ) | H+ + NADH + Ubiquinone-8 => NAD+ + Ubiquinol-8 | cytosol | 1.6.5.3 | IIG_RS17680 or WP_002034728.1 or IIG_RS22785 or IIG_RS23380 or WP_002014878.1 or WP_002067919.1 or WP_002011439.1 or WP_002014877.1 or IIG_RS23440 or WP_002015890.1 | -
NADH6: NADH dehydrogenase (ubiquinone-8 & 3.5 protons) | 4.5 H+ [cytosol] + NADH [cytosol] + Ubiquinone-8 [cytosol] => 3.5 H+ [extracellular space] + NAD+ [cytosol] + Ubiquinol-8 [cytosol] | several | 1.6.5.3 | (IIG_RS14130 or WP_002166127.1) or (IIG_RS21740 and IIG_RS21770 and IIG_RS21765 and unknown gene and IIG_RS21760 and IIG_RS21790 and IIG_RS21795 and unknown gene and IIG_RS21780 and IIG_RS21775 and unknown genes and IIG_RS21745 and IIG_RS21785) | -
NADH8: NADH dehydrogenase (demethylmenaquinone-8 & 2.8 protons) | 2-Demethylmenaquinone 8 [cytosol] + 3.8 H+ [cytosol] + NADH [cytosol] => 2-Demethylmenaquinol 8 [cytosol] + 2.8 H+ [extracellular space] + NAD+ [cytosol] | several | 1.6.5.3 | IIG_RS14130 or WP_002166127.1 | -
NADH9: NADH dehydrogenase (demethylmenaquinone-8 & 0 protons) | 2-Demethylmenaquinone 8 + H+ + NADH => 2-Demethylmenaquinol 8 + NAD+ | cytosol | 1.6.5.3 | WP_002011439.1 or WP_002067919.1 or WP_002014878.1 or WP_002014877.1 or IIG_RS23440 or WP_002015890.1 or WP_002034728.1 or IIG_RS17680 or IIG_RS22785 or IIG_RS23380 | -
SNG3PQOR: sn-glycerol 3-phosphate:quinone oxidoreductase | Glycerol 3-phosphate + Chinone <=> Dihydroxyacetone phosphate + Hydroquinone | cytosol | - | WP_002011813.1 or WP_002011108.1 | -
CYOmq: Cytochrome oxidase, proton pump (Menaquinol) | 4 H+ [cytosol] + Menaquinol 8 [cytosol] + 0.5 O2 [cytosol] => H2O [cytosol] + 4 H+ [extracellular space] + Menaquinone 8 [cytosol] | several | 1.10.3.12 | 1053226.3.938_5.peg or 1053226.3.939_6.peg or 1053226.3.940_7.peg or 1053226.3.941_8.peg | -
NADH10: NADH dehydrogenase (menaquinone-8 & 0 protons) | H+ + Menaquinone 8 + NADH => Menaquinol 8 + NAD+ | cytosol | 1.6.5.3 | WP_002034728.1 or IIG_RS17680 or IIG_RS22785 or IIG_RS23380 or WP_002011439.1 or WP_002067919.1 or WP_002014878.1 or WP_002014877.1 or IIG_RS23440 or WP_002015890.1 | -
CYTBD2: cytochrome oxidase bd (menaquinol-8: 2 protons) | 2 H+ [cytosol] + Menaquinol 8 [cytosol] + 0.5 O2 [cytosol] => H2O [cytosol] + 2 H+ [extracellular space] + Menaquinone 8 [cytosol] | several | 1.10.3.12 | 1053226.3.2977_19.peg or 1053226.3.2978_17.peg or 1053226.3.4545_19.peg or 1053226.3.4546_17.peg or 1053226.3.85_19.peg or 1053226.3.86_17.peg | -
NADH7: NADH dehydrogenase (menaquinone-8 & 2 protons) | 3 H+ [cytosol] + Menaquinone 8 [cytosol] + NADH [cytosol] => 2 H+ [extracellular space] + Menaquinol 8 [cytosol] + NAD+ [cytosol] | several | 1.6.5.3 | WP_002166127.1 or IIG_RS14130 | -